lane122s000533_bin.10.p (franciscozorrilla/soil_auxo): Mannan Metabolism
Organism: an organism or community that the file does not name
7 reactions and 2 genes.
The model file names no subsystems; reactions are grouped by the subsystem or pathway that their identifiers have in BiGG, VMH, KEGG or MetaCyc, so a group may be only a fragment of its pathway.

1. Hydrolysis of galactomannan (GALMAN4)
   Galactomannan(n=4 repeat units mannose, alpha-1,4 man) + 3 H2O → D-Galactose + 3 D-Mannose  (cytosol)
   Genes: NODE_1_length_1213536_cov_153_180221_325 and NODE_2_length_928667_cov_181_761190_809
   MetaNetX MNXR99988

2. Hydrolysis of galactomannan (GALMAN6)
   Galactomannan(n=6 repeat units mannose, alpha-1,4 man) + 5 H2O → 2 D-Galactose + 4 D-Mannose  (cytosol)
   Genes: NODE_1_length_1213536_cov_153_180221_325 and NODE_2_length_928667_cov_181_761190_809
   MetaNetX MNXR99990

3. Hydrolysis of glucomannan (GLCMAN4)
   Glucomannan (n=4 repeat units, glc beta-1,4 man) + 3 H2O → D-Glucose + 3 D-Mannose  (cytosol)
   Genes: NODE_2_length_928667_cov_181_761190_809
   MetaNetX MNXR100181

4. Hydrolysis of glucomannan (GLCMAN6)
   Glucomannan (n=6 repeat units, glc beta-1,4 man) + 5 H2O → 2 D-Glucose + 4 D-Mannose  (cytosol)
   Genes: NODE_2_length_928667_cov_181_761190_809
   MetaNetX MNXR100183

5. Mannase (MANA3)
   H2O + Mannotetraose → D-Mannose + Mannotriose (beta-1,4)  (cytosol)
   Genes: NODE_2_length_928667_cov_181_761190_809
   MetaNetX MNXR101388

6. Mannase (MANA2)
   H2O + Mannotriose (beta-1,4) → D-Mannose + Mannobiose (beta-1,4)  (cytosol)
   Genes: NODE_2_length_928667_cov_181_761190_809
   MetaNetX MNXR101387

7. Mannase (MANA1)
   H2O + Mannobiose (beta-1,4) → 2 D-Mannose  (cytosol)
   Genes: NODE_2_length_928667_cov_181_761190_809
   MetaNetX MNXR101386